One subsystem of Path2Models BMID000000141843, a genome-scale metabolic model of Clostridium botulinum (strain Loch Maree / Type A3): 39 reactions and 70 genes.
The model assigns no subsystems; reactions are grouped by the KEGG pathway of their KEGG reaction, so a group may be only a fragment of its pathway. Arrows are two-way because the pipeline did not curate directions.

- H(+) + L-glutamine zwitterion + ADP + phosphate <-> NH4(+) + ATP + L-glutamate in the intracellular. L-Glutamate:ammonia ligase (ADP-forming) (EC 6.3.1.2), encoded by CLK_3033 or CLK_2195 or MetaCyc_GH05_3679_MONOMER. KEGG R00253.
- H2O + NAD(+) + L-glutamate <-> H(+) + NADH(2-) + NH4(+) + 2-oxoglutarate in the intracellular. L-glutamate:NAD+ oxidoreductase (deaminating) (EC 1.4.1.2, 1.4.1.3, 1.4.1.4), encoded by CLK_1192 or CLK_0457 or CLK_1109 or CLK_1185 or CLK_1774 or CLK_2720 or MetaCyc_GH05_1849_MONOMER. KEGG R00243.
- 2-oxoglutarate + 4-hydroxy-L-glutamate(1-) <-> L-glutamate + D-4-hydroxy-2-oxoglutarate in the intracellular. L-erythro-4-hydroxyglutamate:2-oxoglutarate aminotransferase (EC 2.6.1.1, 2.6.1.23), encoded by CLK_0457 or CLK_1185 or CLK_1774. KEGG R05052.
- pyruvate + glyoxylate <-> D-4-hydroxy-2-oxoglutarate in the intracellular. D-4-Hydroxy-2-oxoglutarate glyoxylate-lyase (EC 4.1.1.3, 4.1.2.14, 4.1.3.16), encoded by CLK_3485. KEGG R00471.
- 4-hydroxy-L-glutamate(1-) + oxaloacetate <-> D-4-hydroxy-2-oxoglutarate + D-aspartate(1-) in the intracellular. D-Aspartate:2-oxoglutarate aminotransferase (EC 2.6.1.21), encoded by CLK_0457 or CLK_1185 or CLK_1774. KEGG R05053.
- H2O + L-glutamine zwitterion <-> NH4(+) + L-glutamate in the intracellular. L-Glutamine amidohydrolase (EC 1.4.1.13, 1.4.7.1, 3.5.1.2, 3.5.1.38, 4.3.3.6, 6.3.5.4, 6.3.5.5), encoded by CLK_2195 or CLK_3033 or MetaCyc_GH05_2838_MONOMER or MetaCyc_GH05_1766_MONOMER or MetaCyc_GH05_1884_MONOMER or MetaCyc_GH05_1885_MONOMER or MetaCyc_GH05_2846_MONOMER or MetaCyc_GH05_3374_MONOMER. KEGG R00256.
- H2O + NADP(+) + L-glutamate <-> H(+) + NH4(+) + 2-oxoglutarate + NADPH in the intracellular. L-Glutamate:NADP+ oxidoreductase (deaminating) (EC 1.4.1.13, 1.4.1.2, 1.4.1.3, 1.4.1.4), encoded by CLK_0457 or CLK_1109 or CLK_1185 or CLK_1192 or CLK_1774 or CLK_2720 or MetaCyc_GH05_1766_MONOMER or MetaCyc_GH05_3374_MONOMER. KEGG R00248.
- L-ornithinium(1+) + 2-oxoglutarate <-> L-glutamic 5-semialdehyde zwitterion + L-glutamate in the intracellular. L-Ornithine:2-oxo-acid aminotransferase (EC 2.6.1.13), no gene assigned. KEGG R00667.
- H(+) + H2O + (S)-1-pyrroline-5-carboxylate <-> L-glutamic 5-semialdehyde zwitterion in the intracellular. R03314, no gene assigned. KEGG R03314.
- 2 H(+) + carbamoyl phosphate(2-) + ADP <-> CO(2) + NH4(+) + ATP in the intracellular. ATP:carbamate phosphotransferase (EC 2.7.2.2), encoded by CLK_1979 or MetaCyc_GH05_2631_MONOMER. KEGG R00150.
- H(+) + S-adenosyl-L-methionine <-> CO(2) + S-adenosylmethioninaminium in the intracellular. S-adenosyl-L-methionine carboxy-lyase [(5-deoxy-5-adenosyl)(3-aminopropyl)methylsulfonium-forming] (EC 4.1.1.50), encoded by CLK_2779 or MetaCyc_GH05_3433_MONOMER. KEGG R00178.
- H(+) + spermidine(3+) + 5'-S-methyl-5'-thioadenosine <-> putrescine + S-adenosylmethioninaminium in the intracellular. S-adenosylmethioninamine:putrescine 3-aminopropyltransferase (EC 2.5.1.16), encoded by MetaCyc_GH05_3137_MONOMER. KEGG R01920.
- H(+) + N-acetylputrescinium + CoA <-> putrescine + acetyl-CoA(4-) in the intracellular. acetyl-CoA:putrescine N-acetyltransferase (EC 2.3.1.57), encoded by CLK_0609 or CLK_1390 or MetaCyc_GH05_1271_MONOMER or MetaCyc_GH05_2046_MONOMER. KEGG R01154.
- putrescine + acetate <-> N-acetylputrescinium + H2O in the intracellular. N-Acetylputrescine acetylhydrolase (EC 3.5.1.62), encoded by CLK_0609 or CLK_1390. KEGG R01156.
- H(+) + NH4(+) + 4-acetamidobutanal + hydrogen peroxide <-> H(+) + N-acetylputrescinium + H2O + dioxygen in the intracellular. N-Acetylputrescine:oxygen oxidoreductase(deaminating)(flavin-containing) (EC 1.4.3.4), encoded by CLK_0635. KEGG R04025.
- 4 H2O + 2 L-citrulline zwitterion + 2 nitric oxide + 3 NADP(+) <-> H(+) + 4 dioxygen + 3 NADPH + 2 L-argininium(1+) in the intracellular. L-Arginine,NADPH:oxygen oxidoreductase (nitric-oxide-forming) (EC 1.14.13.165, 1.14.13.39), encoded by CLK_1054 or CLK_3242. KEGG R00557.
- L-argininium(1+) + fumarate(2-) <-> (N(omega)-L-arginino)succinate(1-) in the intracellular. 2-(Nomega-L-arginino)succinate arginine-lyase (fumarate-forming) (EC 4.3.2.1), encoded by CLK_2057 or MetaCyc_GH05_2708_MONOMER. KEGG R01086.
- H(+) + diphosphate(3-) + AMP + (N(omega)-L-arginino)succinate(1-) <-> L-citrulline zwitterion + ATP + L-aspartate(1-) in the intracellular. L-Citrulline:L-aspartate ligase (AMP-forming) (EC 6.3.4.5), encoded by CLK_2058 or MetaCyc_GH05_2709_MONOMER. KEGG R01954.
- H(+) + L-citrulline zwitterion + phosphate <-> L-ornithinium(1+) + carbamoyl phosphate(2-) in the intracellular. Carbamoyl-phosphate:L-ornithine carbamoyltransferase (EC 2.1.3.3), encoded by CLK_1978 or MetaCyc_GH05_2929_MONOMER or MetaCyc_GH05_2630_MONOMER. KEGG R01398.
- L-ornithinium(1+) <-> L-proline + NH4(+) in the intracellular. L-ornithine ammonia-lyase (cyclizing; L-proline-forming) (EC 4.3.1.12), encoded by CLK_0333 or CLK_1553 or CLK_1960 or MetaCyc_GH05_2612_MONOMER or MetaCyc_GH05_995_MONOMER. KEGG R00671.
- H2O + agmatinium(2+) <-> N-carbamoylputrescinium(1+) + NH4(+) in the intracellular. Agmatine iminohydrolase (EC 3.5.3.12), encoded by CLK_0321. KEGG R01416.
- H2O + L-argininium(1+) <-> NH4(+) + L-citrulline zwitterion in the intracellular. L-Arginine iminohydrolase (EC 3.5.3.15, 3.5.3.6), encoded by CLK_1054 or CLK_3242 or MetaCyc_GH05_94_MONOMER or MetaCyc_GH05_1712_MONOMER. KEGG R00552.
- 3 H(+) + carbamoyl phosphate(2-) + 2 ADP + phosphate <-> CO(2) + NH4(+) + H2O + 2 ATP in the intracellular. Carbon-dioxide:ammonia ligase (ADP-forming,carbamate-phosphorylating) (EC 6.3.4.16), encoded by CLK_1979. KEGG R00149.
- H2O + 4-guanidiniumylbutanamide(1+) <-> 4-guanidinobutanoic acid zwitterion + NH4(+) in the intracellular. 4-Guanidinobutanamide amidohydrolase (EC 3.5.1.4), encoded by MetaCyc_GH05_415_MONOMER or MetaCyc_GH05_420_MONOMER or MetaCyc_GH05_1430_MONOMER. KEGG R03180.
- H(+) + H(+) + NADH(2-) + (S)-1-pyrroline-5-carboxylate <-> L-proline + NAD(+) in the intracellular. L-Proline:NAD+ 5-oxidoreductase (EC 1.5.1.2, 1.5.99.8), encoded by CLK_2580. KEGG R01248.
- H(+) + H(+) + NADH(2-) + 1-pyrroline-3-hydroxy-5-carboxylate <-> NAD(+) + trans-4-hydroxy-L-proline zwitterion in the intracellular. trans-4-Hydroxy-L-proline:NAD+ 5-oxidoreductase (EC 1.5.1.12, 1.5.1.2), encoded by CLK_2580. KEGG R03291.
- H(+) + H(+) + NADPH + 1-pyrroline-3-hydroxy-5-carboxylate <-> NADP(+) + trans-4-hydroxy-L-proline zwitterion in the intracellular. trans-4-Hydroxy-L-proline:NADP+ 5-oxidoreductase (EC 1.5.1.12, 1.5.1.2), encoded by CLK_2580. KEGG R03293.
- H(+) + FADH2 + 1-pyrroline-3-hydroxy-5-carboxylate <-> trans-4-hydroxy-L-proline zwitterion + FAD in the intracellular. trans-4-Hydroxy-L-proline:(acceptor) oxidoreductase (EC 1.5.-.-, 1.5.1.12, 1.5.99.8), encoded by CLK_2580. KEGG R03295.
- 2 H(+) + (S)-1-pyrroline-5-carboxylate + NADPH <-> L-proline + NADP(+) in the intracellular. L-Proline:NADP+ 5-oxidoreductase (EC 1.5.1.2), encoded by CLK_2580 or MetaCyc_GH05_3234_MONOMER. KEGG R01251.
- H2O + 4-ammoniobutanal + NADP(+) <-> 2 H(+) + 4-aminobutanoate + NADPH in the intracellular. 4-Aminobutyraldehyde:NAD+ oxidoreductase (EC 1.2.1.3), encoded by CLK_0542. KEGG R01986.
- H2O + 4-ammoniobutanal + NAD(+) <-> 2 H(+) + NADH(2-) + 4-aminobutanoate in the intracellular. 4-aminobutanal:NAD+ 1-oxidoreductase (EC 1.2.1.-, 1.2.1.19, 1.2.1.3), encoded by CLK_0542. KEGG R02549.
- 2 H(+) + NADH(2-) + 4-acetamidobutanoate <-> 4-acetamidobutanal + H2O + NAD(+) in the intracellular. N4-Acetylaminobutanal:NAD+ oxidoreductase (EC 1.2.1.3), encoded by CLK_0542 or MetaCyc_GH05_1204_MONOMER or MetaCyc_GH05_2228_MONOMER. KEGG R05050.
- 2 H(+) + NADH(2-) + N-(3-carboxylatopropanoyl)-L-glutamate(3-) <-> N-succinyl-L-glutamic 5-semialdehyde(2-) + H2O + NAD(+) in the intracellular. N-succinyl-L-glutamate 5-semialdehyde:NAD+ oxidoreductase (EC 1.2.1.71), encoded by MetaCyc_GH05_1204_MONOMER or MetaCyc_GH05_2228_MONOMER. KEGG R05049.
- H2O + a peptide <-> L-proline + a peptide in the intracellular. R00135 (EC 3.4.11.5), encoded by CLK_1485 or CLK_1546. KEGG R00135.
- D-proline zwitterion <-> L-proline in the intracellular. proline racemase (EC 5.1.1.4), encoded by CLK_1855 or MetaCyc_GH05_2508_MONOMER. KEGG R01255.
- H(+) + AH2 + (S)-1-pyrroline-5-carboxylate <-> L-proline + an oxidized electron acceptor in the intracellular. L-proline:(acceptor) oxidoreductase (EC 1.5.99.8), encoded by CLK_2580. KEGG R01253.
- lipoate + 5-aminopentanoate <-> dihydrolipoate + D-proline zwitterion in the intracellular. 5-Aminopentanoate:lipoate oxidoreductase (cyclizing) (EC 1.21.4.1, 1.4.1.12), encoded by CLK_1840 or CLK_1843 or CLK_1856 or CLK_1857 or CLK_1858 or CLK_1861 or CLK_3047 or CLK_3048 or MetaCyc_GH05_2496_MONOMER or MetaCyc_GH05_2511_MONOMER or MetaCyc_GH05_3693_MONOMER or MetaCyc_GH05_3694_MONOMER. KEGG R02825.
- creatinine + H2O <-> creatine zwitterion in the intracellular. Creatinine amidohydrolase (EC 3.5.2.10), encoded by CLK_2846 or MetaCyc_GH05_3498_MONOMER. KEGG R01884.
- H2O + creatine zwitterion <-> urea + sarcosine in the intracellular. Creatine amidinohydrolase (EC 3.5.3.3), no gene assigned. KEGG R01566.

Subsystem: Arginine and proline metabolism